Model Exported from COBRA Toolbox (emilpaulitz/PCM): MetaCyc:pyridoxal 5'-phosphate salvage I
Organism: Arabidopsis thaliana
6 reactions and 2 genes.

1. pyridoxine:NADP+ 4-oxidoreductase, EC 1.1.1.65
   NADP+ + Pyridoxine ⇌ NADPH + H+, proton + Pyridoxal  (chloroplast)
   Genes: PLR1 [At5g53580]
   Note: Imported from aragem model, gpr from Uniprot

2. pyridoxamine-5'-phosphate:oxygen oxidoreductase (deaminating), EC 1.4.3.5
   H2O, water + O2, oxygen + H+, proton + Pyridoxamine phosphate → Ammonia + Hydrogen peroxide + Pyridoxal phosphate  (chloroplast)
   Genes: PPOX [At5g49970]
   Note: Imported from aragem model, gpr from Uniprot

3. ATP:pyridoxal 5'-phosphotransferase, EC 2.7.1.35
   Adenosine 5-triphosphate + H+, proton + Pyridoxal → Adenosine 5-diphosphate + Pyridoxal phosphate  (chloroplast)
   Note: Imported from aragem model, gpr from Uniprot

4. ATP:pyridoxine 5'-phosphotransferase, EC 2.7.1.35
   Adenosine 5-triphosphate + H+, proton + Pyridoxine → Adenosine 5-diphosphate + Pyridoxine phosphate  (chloroplast)
   Note: Imported from aragem model, gpr from Uniprot

5. pyridoxine 5'-phosphate:oxygen oxidoreductase, EC 1.4.3.5
   O2, oxygen + Pyridoxine phosphate → Hydrogen peroxide + Pyridoxal phosphate  (chloroplast)
   Genes: PPOX [At5g49970]
   Note: Imported from aragem model, gpr from Uniprot

6. ATP:pyridoxal 5'-phosphotransferase, EC 2.7.1.35
   Adenosine 5-triphosphate + H+, proton + Pyridoxamine → Adenosine 5-diphosphate + Pyridoxamine phosphate  (chloroplast)
   Note: Imported from aragem model, gpr from Uniprot

Genes: PPOX, PLR1